A KEGG organism pathway
Organism: Cobetia sp. 4B (Prokaryotes > Bacteria > other Gammaproteobacteria > Cobetia)
Projected from a reference pathway through KEGG orthologs, so not all of it need apply to this organism.

## Genes
H2O77_02690: AMP-binding protein [K01897; EC 6.2.1.3]
H2O77_08710: AMP-binding protein [K01897; EC 6.2.1.3]
nudC (H2O77_08225): NAD(+) diphosphatase [K03426; EC 3.6.1.22]
H2O77_09675: malonyl-CoA decarboxylase [K01578; EC 4.1.1.9]
icd (H2O77_13975): NADP-dependent isocitrate dehydrogenase [K00031; EC 1.1.1.42]
H2O77_12930: hydroxymethylglutaryl-CoA lyase [K01640; EC 4.1.3.4]
katE (H2O77_02655): catalase HPII [K03781; EC 1.11.1.6]
H2O77_02660: catalase [K03781; EC 1.11.1.6]
H2O77_10810: catalase [K03781; EC 1.11.1.6]
H2O77_17180: superoxide dismutase family protein [K04565; EC 1.15.1.1]
H2O77_08880: superoxide dismutase [Fe] [K04564; EC 1.15.1.1]

The pathway described above: Peroxisome - Cobetia sp. 4B
KEGG pathway cobb04146
Class: Cellular Processes > Transport and catabolism
